Xylene degradation in Enterococcus faecium Aus0004
Subsystem of 1155766.14 (emmamglass/PATHGENN), a genome-scale metabolic model of Enterococcus faecium Aus0004. It holds 3 reactions and 2 genes.
The model file names no subsystems; reactions are grouped by the subsystem or pathway that their identifiers have in BiGG, VMH, KEGG or MetaCyc, so a group may be only a fragment of its pathway.
The model names genes by KEGG entries, such as efc:EFAU004_02325. These are probably homologs, not this organism's own genes.

- 4-Methylcatechol + O2 → 2-Hydroxy-5-methyl-cis,cis-muconic semialdehyde + H+ in the cytosol. 4-Methylcatechol:oxygen 2,3-oxidoreductase(decyclizing) (EC 1.13.11.2), encoded by efc:EFAU004_02325.
- 3-Methylcatechol + O2 → 2-Hydroxy-6-oxo-hept-2,4-dienoate + H+ in the cytosol. 3-Methylcatechol:oxygen 2,3-oxidoreductase(decyclizing) (EC 1.13.11.2), encoded by efc:EFAU004_02325.
- 2-Hydroxy-5-methyl-cis,cis-muconate ⇌ 2-Oxo-5-methyl-cis-muconate in the cytosol. 2-Hydroxy-5-Methyl-Cis,Cis-Muconate 2-Oxo-5-Methyl-Cis-Muconate Isomerase (EC 5.3.2.-), encoded by efc:EFAU004_01302.